One subsystem of Path2Models BMID000000141174, a genome-scale metabolic model of Neorickettsia sennetsu (strain Miyayama): 10 reactions and 11 genes.
The model assigns no subsystems; reactions are grouped by the KEGG pathway of their KEGG reaction, so a group may be only a fragment of its pathway. Arrows are two-way because the pipeline did not curate directions.

1. D-fructose-1,6-bisphosphate D-glyceraldehyde-3-phosphate-lyase (glycerone-phosphate-forming), EC 4.1.2.13
   D-fructofuranose 1,6-bisphosphate(4-) ⇌ D-glyceraldehyde 3-phosphate + glycerone phosphate  (intracellular)
   Genes: NSE_0142
   KEGG R01068, R01070

2. 2-phospho-D-glycerate hydro-lyase (phosphoenolpyruvate-forming), EC 4.2.1.11
   H2O + phosphoenolpyruvate ⇌ 2-phospho-D-glycerate  (intracellular)
   Genes: NSE_0733
   KEGG R00658

3. 2-Phospho-D-glycerate 2,3-phosphomutase, EC 5.4.2.1, 5.4.2.4
   3-phospho-D-glycerate ⇌ 2-phospho-D-glycerate  (intracellular)
   Genes: NSE_0891
   KEGG R01518

4. D-Fructose-1,6-bisphosphate 1-phosphohydrolase, EC 3.1.3.11
   H2O + D-fructofuranose 1,6-bisphosphate(4-) ⇌ beta-D-fructofuranose 6-phosphate(2-) + phosphate  (intracellular)
   Genes: NSE_0592
   KEGG R00762, R04780

5. ATP:D-fructose-6-phosphate 1-phosphotransferase, EC 2.7.1.11
   H(+) + D-fructofuranose 1,6-bisphosphate(4-) + ADP ⇌ ATP + beta-D-fructofuranose 6-phosphate(2-)  (intracellular)
   Genes: NSE_0592
   KEGG R00756, R04779

6. (S)-malate:NAD+ oxidoreductase, EC 1.1.1.299, 1.1.1.37, 1.1.1.38
   H(+) + NADH(2-) + oxaloacetate ⇌ NAD(+) + (S)-malate  (intracellular)
   Genes: NSE_0956
   KEGG R00342

7. pyruvate:ferredoxin 2-oxidoreductase (CoA-acetylating), EC 1.2.7.-, 1.2.7.1
   H(+) + CO(2) + reduced ferredoxin + acetyl-CoA(4-) ⇌ CoA + oxidized ferredoxin + pyruvate  (intracellular)
   Genes: NSE_0463 or NSE_0671 or NSE_0746 or NSE_0802 or NSE_0953
   KEGG R01196

8. 5,10-Methylenetetrahydrofolate:glycine hydroxymethyltransferase, EC 2.1.2.1
   (6R)-5,10-methylenetetrahydrofolate + H2O + glycine ⇌ L-serine + (6S)-5,6,7,8-tetrahydrofolate  (intracellular)
   Genes: NSE_0218
   KEGG R00945

9. 5,10-methylenetetrahydromethanopterin:glycine hydroxymethyltransferase, EC 2.1.2.-, 2.1.2.1
   H2O + glycine + 5,10-methylenetetrahydromethanopterin(3-) ⇌ L-serine + 5,6,7,8-tetrahydromethanopterin(3-)  (intracellular)
   Genes: NSE_0218
   KEGG R09099

10. L-Serine:glyoxylate aminotransferase, EC 2.6.1.45
   L-serine + glyoxylate ⇌ glycine + 3-hydroxypyruvate  (intracellular)
   Genes: NSE_0218
   KEGG R00588

Subsystem: Methane metabolism